Pathway: Pinene, camphor and geraniol degradation - Bradyrhizobium japonicum USDA 6
KEGG pathway bju00907
Organism: Bradyrhizobium japonicum USDA 6 (Prokaryotes > Bacteria > Alphaproteobacteria > Bradyrhizobium)
Genes are placed on KEGG's reference pathway by orthology. The organism may not use every step.
Only part of this genome's gene assignments is listed here.
Class: Metabolism > Metabolism of terpenoids and polyketides

Reactions:
  Geranoyl-CoA => 3-(4-Methylpent-3-en-1-yl)pent-2-enedioyl-CoA. ATP + Geranoyl-CoA + HCO3- <=> ADP + Orthophosphate + 3-(4-Methylpent-3-en-1-yl)pent-2-enedioyl-CoA (R03494, EC 6.4.1.5). Catalysed by geranyl-CoA carboxylase alpha subunit: BJ6T_10110.
  3-Hydroxy-3-(4-methylpent-3-en-1-yl)glutaryl-CoA => 7-Methyl-3-oxo-6-octenoyl-CoA. 3-Hydroxy-3-(4-methylpent-3-en-1-yl)glutaryl-CoA <=> 7-Methyl-3-oxo-6-octenoyl-CoA + Acetate (R08090, EC 4.1.3.4). Catalysed by hydroxymethylglutaryl-CoA lyase: BJ6T_53650, BJ6T_71570.
  (2E)-5-Methylhexa-2,4-dienoyl-CoA => 3-Hydroxy-5-methylhex-4-enoyl-CoA. (2E)-5-Methylhexa-2,4-dienoyl-CoA + H2O <=> 3-Hydroxy-5-methylhex-4-enoyl-CoA (R08093, EC 4.2.1.17). Catalysed by enoyl-CoA hydratase: BJ6T_67310; 3-hydroxyacyl-CoA dehydrogenase / enoyl-CoA hydratase / 3-hydroxybutyryl-CoA epimerase: BJ6T_74090, BJ6T_87130.
  3-Hydroxy-5-methylhex-4-enoyl-CoA => 5-Methyl-3-oxo-4-hexenoyl-CoA. 3-Hydroxy-5-methylhex-4-enoyl-CoA + NAD+ <=> 5-Methyl-3-oxo-4-hexenoyl-CoA + NADH + H+ (R08094, EC 1.1.1.35). Catalysed by 3-hydroxyacyl-CoA dehydrogenase / enoyl-CoA hydratase / 3-hydroxybutyryl-CoA epimerase: BJ6T_74090, BJ6T_87130.
  cis-2-Methyl-5-isopropylhexa-2,5-dienoyl-CoA => 3-Hydroxy-2,6-dimethyl-5-methylene-heptanoyl-CoA. cis-2-Methyl-5-isopropylhexa-2,5-dienoyl-CoA + H2O <=> 3-Hydroxy-2,6-dimethyl-5-methylene-heptanoyl-CoA (R06411, EC 4.2.1.17). Catalysed by enoyl-CoA hydratase: BJ6T_67310; 3-hydroxyacyl-CoA dehydrogenase / enoyl-CoA hydratase / 3-hydroxybutyryl-CoA epimerase: BJ6T_74090, BJ6T_87130.
  trans-2-Methyl-5-isopropylhexa-2,5-dienoyl-CoA => 3-Hydroxy-2,6-dimethyl-5-methylene-heptanoyl-CoA. trans-2-Methyl-5-isopropylhexa-2,5-dienoyl-CoA + H2O <=> 3-Hydroxy-2,6-dimethyl-5-methylene-heptanoyl-CoA (R06412, EC 4.2.1.17). Catalysed by enoyl-CoA hydratase: BJ6T_67310; 3-hydroxyacyl-CoA dehydrogenase / enoyl-CoA hydratase / 3-hydroxybutyryl-CoA epimerase: BJ6T_74090, BJ6T_87130.
